iGC535_input (zoey-rw/soil_microbe_GEMs): Reactions with no subsystem
Organism: an organism or community that the file does not name
10 reactions and 10 genes.

1. Clostridium ljungdahlii biomass objective function (iAF1xxx) - WT - with 46.666 GAM estimate
   0.000202349 10-Formyltetrahydrofolate [cytosol] + 0.000202349 5-Methyltetrahydrofolate [cytosol] + 0.000253163 Acetyl-CoA [cytosol] + 0.000202349 Adenosylcobalamin [cytosol] + 0.381044 L-Alanine [cytosol] + 0.000202349 S-Adenosyl-L-methionine [cytosol] + 0.264721 L-Arginine [cytosol] + 0.148704 L-Asparagine [cytosol] + 0.218987 L-Aspartate [cytosol] + 46.7141 ATP [cytosol] + 1.81479e-06 Biotin [cytosol] + 0.00462589 Calcium [cytosol] + 0.000202349 Chorismate [cytosol] + 0.00462589 Chloride [cytosol] + 0.00242183 Cardiolipin (tetratetradecanoyl, n-C14:0) [cytosol] + 0.00731087 Cardiolipin (tetrahexadecanoyl, n-C16:0) [cytosol] + 0.0107054 Cardiolipin (tetrahexadec-9-enoyl, n-C16:1) [cytosol] + 0.000427382 Cardiolipin (tetraoctadec-11-enoyl, n-C18:1) [cytosol] + 0.000151535 CoA [cytosol] + 2.26848e-05 Co2+ [cytosol] + 0.0367349 CTP [cytosol] + 0.000629731 Copper [cytosol] + 0.0419466 L-Cysteine [cytosol] + 0.026466 DATP [cytosol] + 0.0118905 DCTP [cytosol] + 0.0118905 DGTP [cytosol] + 0.026466 DTTP [cytosol] + 0.000202349 FAD [cytosol] + 0.012542 Fe2+ [cytosol] + 0.177327 L-Glutamine [cytosol] + 0.246431 L-Glutamate [cytosol] + 0.29781 Glycine [cytosol] + 0.0591848 GTP [cytosol] + 42.656 H2O [cytosol] + 0.103064 L-Histidine [cytosol] + 0.263968 L-Isoleucine [cytosol] + 0.173475 Potassium [cytosol] + 0.438552 L-Leucine [cytosol] + 0.16992 L-Lysine [cytosol] + 2.81292e-05 Malonyl CoA [cytosol] + 0.100594 L-Methionine [cytosol] + 0.00770922 Magnesium [cytosol] + 0.000202349 5,10-Methylenetetrahydrofolate [cytosol] + 0.000614306 Manganese [cytosol] + 6.35176e-06 Molybdate [cytosol] + 0.00585904 Two linked disacharide tetrapeptide murein units (uncrosslinked, middle of chain) [extracellular space] + 0.00593254 Two disacharide linked murein units, tetrapeptide corsslinked tetrapeptide (A2pm->D-ala) (middle of chain) [extracellular space] + 0.000732267 Three disacharide linked murein units (tetrapeptide crosslinked tetrapeptide (A2pm->D-ala) & tetrapeptide corsslinked tetrapeptide (A2pm->D-ala)) (middle of chain) [extracellular space] + 0.00162151 NAD+ [cytosol] + 4.08327e-05 NADH [cytosol] + 0.000101628 NADP+ [cytosol] + 0.000303977 NADPH [cytosol] + 0.0115647 Ammonium [cytosol] + 0.0363366 Phosphatidylethanolamine (ditetradecanoyl, n-C14:0) [cytosol] + 0.109669 Phosphatidylethanolamine (dihexadecanoyl, n-C16:0) [cytosol] + 0.16059 Phosphatidylethanolamine (dihexadec-9enoyl, n-C16:1) [cytosol] + 0.00641527 Phosphatidylethanolamine (dioctadec-11-enoyl, n-C18:1) [cytosol] + 0.00872005 Phosphatidylglycerol (ditetradecanoyl, n-C14:0) [cytosol] + 0.026319 Phosphatidylglycerol (dihexadecanoyl, n-C16:0) [cytosol] + 0.0385406 Phosphatidylglycerol (dihexadec-9-enoyl, n-C16:1) [cytosol] + 0.00153894 Phosphatidylglycerol (dioctadec-11-enoyl, n-C18:1) [cytosol] + 0.161805 L-Phenylalanine [cytosol] + 0.190096 L-Proline [cytosol] + 0.000202349 Pyridoxal 5'-phosphate [cytosol] + 0.000202349 Riboflavin [cytosol] + 0.251259 L-Serine [cytosol] + 0.00385461 Sulfate [cytosol] + 0.0140038 Glycerol teichoic acid (n=25), unlinked, D-ala (specific CL) [cytosol] + 0.000202349 5,6,7,8-Tetrahydrofolate [cytosol] + 0.000202349 Thiamine diphosphate [cytosol] + 0.226998 L-Threonine [cytosol] + 0.0560822 L-Tryptophan [cytosol] + 0.117348 L-Tyrosine [cytosol] + 4.99067e-05 Undecaprenyl diphosphate [cytosol] + 0.0396513 UTP [cytosol] + 0.276297 L-Valine [cytosol] + 0.000302162 Zinc [cytosol] => 46.666 ADP [cytosol] + 46.666 H+ [cytosol] + 46.6618 Phosphate [cytosol] + 0.286968 Diphosphate [cytosol]

2. DsbD reductase
   Fused thiol:disulfide interchange protein (oxidized) + Reduced thioredoxin => Fused thiol:disulfide interchange protein (reduced) + Oxidized thioredoxin  (cytosol)
   Genes: ALW85_RS12450 and ALW85_RS05390

3. Glutaredoxin reductase, EC 1.8.4.2
   Glutaredoxin (oxidized) + 2 Reduced glutathione => Glutaredoxin (reduced) + Oxidized glutathione  (cytosol)
   Genes: ALW85_RS11555

4. NADH peroxidase, EC 1.11.1.1
   Hydrogen peroxide + H+ + NADH => 2 H2O + NAD+  (cytosol)
   Genes: ALW85_RS12860 and ALW85_RS10045

5. CoDenitrification2
   H+ + Hydroxylamine + Nitrite => 2 H2O + Nitrous oxide  (cytosol)

6. Pyrodoxine-5-phosphate synthase a
   NAD+ + O-Phospho-4-hydroxy-L-threonine => 2-Amino-3-oxo-4-phosphonooxybutyrate + H+ + NADH  (cytosol)
   Genes: ALW85_RS04615

7. ADENOSYL HOMOCYSTEINASE
   S-Adenosyl-L-homocysteine + H2O => Adenosine + L-Homocysteine  (cytosol)
   Genes: ALW85_RS03455

8. Dissimilatory nitrite reductase (NO-forming)
   Cytochrome c552 reduced + 2 H+ + nitrite => Cytochrome c552 oxidized + H2O + Nitric oxide  (periplasm)
   Genes: ALW85_RS04840

9. Nitric Oxide Reductase
   2 Cytochrome c552 reduced + 2 H+ + 2 Nitric oxide => 2 Cytochrome c552 oxidized + H2O + Nitrous oxide  (periplasm)
   Genes: ALW85_RS10425 and ALW85_RS10430

10. Cytochrome c552  peroxidase Nitrosomonas
   2 Cytochrome c552 reduced + Hydrogen peroxide + 2 H+ => 2 Cytochrome c552 oxidized + 2 H2O  (periplasm)

Genes: ALW85_RS12450, ALW85_RS05390, ALW85_RS11555, ALW85_RS12860, ALW85_RS10045, ALW85_RS04615, ALW85_RS03455, ALW85_RS04840, ALW85_RS10425, ALW85_RS10430